One subsystem of mbry_add_from_modelseed_4.xml_gapfill_model (xinlia/BuildGEM), a genome-scale metabolic model of an organism or community that the file does not name: 11 reactions.
The model file names no subsystems; reactions are grouped by the subsystem or pathway that their identifiers have in BiGG, VMH, KEGG or MetaCyc, so a group may be only a fragment of its pathway.

- tetrahydrodipicolinate + NAD => Dihydrodipicolinate + NADH + H+ in the cytosol. 2,3,4,5-Tetrahydrodipicolinate:NAD+ oxidoreductase (EC 1.3.1.26), no gene assigned.
- Pyruvate + L-Aspartate4-semialdehyde => (2S,4S)-4-Hydroxy-2,3,4,5-tetrahydrodipicolinate + H2O + H+ in the cytosol. L-aspartate-4-semialdehyde hydro-lyase [adding pyruvate and cyclizing; (2S,4S)-4-hydroxy-2,3,4,5-tetrahydrodipicolinate-forming] (EC 4.3.3.7), no gene assigned.
- H2O + Succinyl-CoA + tetrahydrodipicolinate => N-Succinyl-L-2-amino-6-oxopimelate + CoA in the cytosol. Succinyl-CoA:2,3,4,5-tetrahydropyridine-2,6-dicarboxylate N-succinyltransferase (EC 2.3.1.117), no gene assigned.
- N-Succinyl-L-2,6-diaminopimelate + 2-Oxoglutarate <=> L-Glutamate + N-Succinyl-L-2-amino-6-oxopimelate in the cytosol. N-Succinyl-L-2,6-diaminoheptanedioate:2-oxoglutarate amino-transferase (EC 2.6.1.17), no gene assigned.
- H2O + N-Succinyl-L-2,6-diaminopimelate => LL-2,6-Diaminopimelate + Succinate in the cytosol. N-Succinyl-LL-2,6-diaminoheptanedioate amidohydrolase (EC 3.5.1.18), no gene assigned.
- LL-2,6-Diaminopimelate <=> meso-2,6-Diaminopimelate in the cytosol. LL-2,6-Diaminoheptanedioate 2-epimerase (EC 5.1.1.7), no gene assigned.
- H+ + meso-2,6-Diaminopimelate => L-Lysine + CO2 in the cytosol. meso-2,6-diaminoheptanedioate carboxy-lyase (L-lysine-forming) (EC 4.1.1.20), no gene assigned.
- UDP-N-acetylmuramoyl-L-alanyl-D-glutamate + ATP + meso-2,6-Diaminopimelate => ADP + Phosphate + H+ + UDP-N-acetylmuramoyl-L-alanyl-D-gamma-glutamyl-meso-2-6-diaminopimelate in the cytosol. UDP-N-acetylmuramoyl-L-alanyl-D-glutamate:(L)-meso-2,6-diaminoheptanedioate gamma-ligase (ADP-forming) (EC 6.3.2.13), no gene assigned.
- Ala-Ala + UDP-N-acetylmuramoyl-L-alanyl-D-gamma-glutamyl-meso-2-6-diaminopimelate + ATP => UDP-N-acetylmuramoyl-L-alanyl-D-glutamyl-6-carboxy-L-lysyl-D-alanyl- D-alanine + ADP + Phosphate + H+ in the cytosol. UDP-N-acetylmuramoyl-L-alanyl-D-glutamyl-meso-2,6-diaminoheptanedioate:D-alanyl-D-alanine ligase(ADP-forming) (EC 6.3.2.15, 6.3.2.10), no gene assigned.
- Homocitrate + CoA + H+ => H2O + Acetyl-CoA + 2-Oxoglutarate in the cytosol. acetyl-CoA:2-oxoglutarate C-acetyltransferase (thioester-hydrolysing, carboxymethyl forming) (EC 2.3.3.14, 4.1.3.21), no gene assigned.
- NADP + tetrahydrodipicolinate => NADPH + H+ + Dihydrodipicolinate in the cytosol. 2,3,4,5-Tetrahydrodipicolinate:NADP+ oxidoreductase (EC 1.3.1.26), no gene assigned.

Subsystem: Lysine biosynthesis